Cardiolipin Biosynthesis CL(14:1(9Z)/18:1(11Z)/18:3(9Z,12Z,15Z)/22:0) (SMP0097521, PW098544)

Organism: Drosophila melanogaster
Category: Metabolic

Description:
Cardiolipin (CL) is an important component of the inner mitochondrial membrane where it constitutes about 20% of the total lipid composition. It is essential for the optimal function of numerous enzymes that are involved in mitochondrial energy metabolism (Wikipedia). Cardiolipin biosynthesis occurs mainly in the mitochondria, but there also exists an alternative synthesis route for CDP-diacylglycerol that takes place in the endoplasmic reticulum. This second route may supplement this pathway. All membrane-localized enzymes are coloured dark green in the image. First, dihydroxyacetone phosphate (or glycerone phosphate) from glycolysis is used by the cytosolic enzyme glycerol-3-phosphate dehydrogenase [NAD(+)] to synthesize sn-glycerol 3-phosphate. Second, the mitochondrial outer membrane enzyme glycerol-3-phosphate acyltransferase esterifies an acyl-group to the sn-1 position of sn-glycerol 3-phosphate to form 1-acyl-sn-glycerol 3-phosphate (lysophosphatidic acid or LPA). Third, the enzyme 1-acyl-sn-glycerol-3-phosphate acyltransferase converts LPA into phosphatidic acid (PA or 1,2-diacyl-sn-glycerol 3-phosphate) by esterifying an acyl-group to the sn-2 position of the glycerol backbone. PA is then transferred to the inner mitochondrial membrane to continue cardiolipin synthesis. Fourth, magnesium-dependent phosphatidate cytidylyltransferase catalyzes the conversion of PA into CDP-diacylglycerol. Fifth, CDP-diacylglycerol--glycerol-3-phosphate 3-phosphatidyltransferase synthesizes phosphatidylglycerophosphate (PGP). Sixth, phosphatidylglycerophosphatase and protein-tyrosine phosphatase dephosphorylates PGP to form phosphatidylglycerol (PG). Last, cardiolipin synthase catalyzes the synthesis of cardiolipin by transferring a phosphatidyl group from a second CDP-diacylglycerol to PG. It requires a divalent metal cation cofactor.

Proteins:
Phosphatidate cytidylyltransferase (CdsA-RA, B6IDT4); BcDNA.GH07066 (mino, Q9Y137); 1-acyl-sn-glycerol-3-phosphate acyltransferase (Agpat1, Q9VYJ4); Glycerol-3-phosphate dehydrogenase [NAD(+)], cytoplasmic (Gpdh, Q9VML0); CDP-diacylglycerol--glycerol-3-phosphate 3-phosphatidyltransferase (PL D, Q9VE36); Phosphatidylglycerophosphatase and protein-tyrosine phosphatase 1 (PTPMT1, Q9VCI6); Probable cardiolipin synthase (CMP-forming) (CLS, Q9VBN4)

Metabolites:
CDP-DG(14:1(9Z)/18:1(11Z)); CDP-DG(18:3(9Z,12Z,15Z)/22:0); CL(14:1(9Z)/18:1(11Z)/18:3(9Z,12Z,15Z)/22:0); Coenzyme A; Cytidine monophosphate; Cytidine triphosphate; Dihydroxyacetone phosphate; Glycerol 3-phosphate; Hydrogen Ion; LPA(14:1(9Z)/0:0); Myristoleoyl-CoA; NAD; NADH; PA(14:1(9Z)/18:1(11Z)); PG(14:1(9Z)/18:1(11Z)); PGP(14:1(9Z)/18:1(11Z)); Phosphate; Pyrophosphate; Water; cis-Vaccenoyl-CoA

Steps:
1. NADH + Dihydroxyacetone phosphate + Hydrogen Ion => NAD + Glycerol 3-phosphate; catalyst: Glycerol-3-phosphate dehydrogenase [NAD(+)], cytoplasmic (Gpdh)
2. Myristoleoyl-CoA + Glycerol 3-phosphate => Coenzyme A + LPA(14:1(9Z)/0:0); catalyst: BcDNA.GH07066 (mino)
3. LPA(14:1(9Z)/0:0) + cis-Vaccenoyl-CoA => Coenzyme A + PA(14:1(9Z)/18:1(11Z)); catalyst: 1-acyl-sn-glycerol-3-phosphate acyltransferase (Agpat1)
4. Transport: PA(14:1(9Z)/18:1(11Z)) [Mitochondrial Outer Membrane] => PA(14:1(9Z)/18:1(11Z)) [Mitochondrial Inner Membrane]
5. Cytidine triphosphate + PA(14:1(9Z)/18:1(11Z)) => CDP-DG(14:1(9Z)/18:1(11Z)) + Pyrophosphate; catalyst: Phosphatidate cytidylyltransferase (CdsA-RA); EC 2.7.7.41
6. CDP-DG(14:1(9Z)/18:1(11Z)) + Glycerol 3-phosphate => Cytidine monophosphate + PGP(14:1(9Z)/18:1(11Z)); catalyst: CDP-diacylglycerol--glycerol-3-phosphate 3-phosphatidyltransferase (PL D); EC 2.7.8.5
7. PGP(14:1(9Z)/18:1(11Z)) + Water => PG(14:1(9Z)/18:1(11Z)) + Phosphate; catalyst: Phosphatidylglycerophosphatase and protein-tyrosine phosphatase 1 (PTPMT1)
8. CDP-DG(18:3(9Z,12Z,15Z)/22:0) + PG(14:1(9Z)/18:1(11Z)) => Cytidine monophosphate + CL(14:1(9Z)/18:1(11Z)/18:3(9Z,12Z,15Z)/22:0); catalyst: Probable cardiolipin synthase (CMP-forming) (CLS)

Linked pathways:
Glycolysis via Dihydroxyacetone phosphate